Gut microbiome atlas model msp_0387: D-Arginine and D-ornithine metabolism
Organism: Firmicutes bacterium CAG:882 (metagenomic species pangenome msp_0387)
3 reactions.
The model file names no subsystems; reactions are grouped by the subsystem or pathway that their identifiers have in BiGG, VMH, KEGG or MetaCyc, so a group may be only a fragment of its pathway.

1. D-Ornithine:oxygen oxidoreductase (deaminating), EC 1.4.3.3
   H2O + O2 + D-Ornithine → NH3 + H2O2 + 2-Oxo-5-aminovalerate  (cytosol)

2. D-Arginine:oxygen oxidoreductase (deaminating), EC 1.4.3.3
   H2O + O2 + D-Arginine → NH3 + H2O2 + 2-Oxo-5-guanidinopentanoate  (cytosol)

3. D-threo-2,4-diaminopentanoate:NADP+ oxidoreductase(phosphorylating), EC 1.2.1.12, 1.4.1.12
   H2O + NADP + 2,4-Diaminopentanoate ⇌ NADPH + NH3 + H+ + 2-Amino-4-oxopentanoate  (cytosol)